Valine, leucine and isoleucine degradation in Streptococcus agalactiae NEM316
Subsystem of 211110.3 (emmamglass/PATHGENN), a genome-scale metabolic model of Streptococcus agalactiae NEM316. It holds 15 reactions and 5 genes.
The model file names no subsystems; reactions are grouped by the subsystem or pathway that their identifiers have in BiGG, VMH, KEGG or MetaCyc, so a group may be only a fragment of its pathway.
The model names genes by KEGG entries, such as lis:LIL_20263. These are probably homologs, not this organism's own genes.

1. (R)-Methylmalonyl-Coa Coa-Carbonylmutase, EC 5.4.99.2
   L-methylmalonyl-CoA <-> Succinyl-CoA  (cytosol)
   Genes: lis:LIL_20263

2. (S)-3-Hydroxyisobutyryl-CoA hydro-lyase, EC 4.2.1.17
   Methacrylyl-CoA + H2O <-> (S)-3-Hydroxyisobutyryl-CoA  (cytosol)
   Genes: dex:HWD60_13890

3. Enoyl-Coa Hydratase, 3-Hydroxyisovaleryl-Coa Forming, EC 4.2.1.17
   Dimethylacryloyl-CoA + H2O <-> 3-Hydroxyisovaleryl-CoA  (cytosol)
   Genes: dex:HWD60_13890

4. Unsaturated Acyl-Coa Hydratase, EC 4.2.1.17
   2-methyl-3-hydroxy-butyryl-CoA <-> Tiglyl-CoA + H2O  (cytosol)
   Genes: dex:HWD60_13890

5. Valine Transaminase, EC 2.6.1.42, 2.6.1.6
   2-Oxoglutarate + L-Valine <-> L-Glutamate + 3-Methyl-2-oxobutanoate  (cytosol)
   Genes: sag:SAG1152

6. Isoleucine Transaminase, EC 2.6.1.42
   2-Oxoglutarate + L-Isoleucine <-> L-Glutamate + 3MOP  (cytosol)
   Genes: sag:SAG1152

7. BRANCHED-CHAINAMINOTRANSFERLEU-RXN, EC 2.6.1.42, 2.6.1.6, 2.6.1.67
   2-Oxoglutarate + L-Leucine <-> L-Glutamate + 4MOP  (cytosol)
   Genes: sag:SAG1152

8. 3-methyl-2-oxobutanoate dehydrogenase, 4-Methyl-2-oxopentanoate transforming, EC 1.2.4.4
   4MOP + TPP + H+ <-> 3-Methyl-1-hydroxybutyl-TPP + CO2  (cytosol)
   Genes: vbs:EGM51_15505

9. rxn07433, EC 1.2.4.4
   Lipoamide + 3-Methyl-1-hydroxybutyl-TPP <-> S-(3-Methylbutanoyl)-dihydrolipoamide-E + TPP + H+  (cytosol)
   Genes: vbs:EGM51_15505

10. rxn07435, EC 1.2.4.4
   Lipoamide + 2-Methyl-1-hydroxybutyl-TPP <-> S-(2-Methylbutanoyl)-dihydrolipoamide-E + TPP + H+  (cytosol)
   Genes: vbs:EGM51_15505

11. 3-methyl-2-oxobutanoate dehydrogenase, 3-Methyl-2-oxopentanoate transforming, EC 1.2.4.4
   3MOP + TPP + H+ <-> CO2 + 2-Methyl-1-hydroxybutyl-TPP  (cytosol)
   Genes: vbs:EGM51_15505

12. 3-methyl-2-oxobutanoate dehydrogenase, 2-Methyl-1-hydroxypropyl-ThPP transforming, EC 1.2.4.4
   2-Methyl-1-hydroxypropyl-TPP + Lipoamide <-> TPP + S-(2-Methylpropionyl)-dihydrolipoamide  (cytosol)
   Genes: vbs:EGM51_15505

13. 3-methyl-2-oxobutanoate dehydrogenase, EC 1.2.4.4
   TPP + H+ + 3-Methyl-2-oxobutanoate <-> CO2 + 2-Methyl-1-hydroxypropyl-TPP  (cytosol)
   Genes: vbs:EGM51_15505

14. (2S,3S)-3-hydroxy-2-methylbutanoyl-CoA:NAD+ oxidoreductase, EC 1.1.1.178, 1.1.1.35
   NAD + 2-methyl-3-hydroxy-butyryl-CoA <-> 2-Methylacetoacetyl-CoA + NADH + H+  (cytosol)
   Genes: san:gbs1717

15. 3-Hydroxy-2-methylpropanoate:NAD+ oxidoreductase, EC 1.1.1.31, 1.1.1.35
   (2R)-3-hydroxy-2-methylpropanoate + NAD <-> (2S)-2-methyl-3-oxopropanoate + NADH + H+  (cytosol)
   Genes: san:gbs1717

Genes: vbs:EGM51_15505, lis:LIL_20263, dex:HWD60_13890, sag:SAG1152, san:gbs1717